# Metabolic pathways - Methylophaga frappieri (part 5 of 6)
KEGG pathway mec01100
Organism: Methylophaga frappieri (Prokaryotes > Bacteria > other Gammaproteobacteria > Methylophaga)
Projected from a reference pathway through KEGG orthologs, so not all of it need apply to this organism.
Only part of this genome's gene assignments is listed here.

[Further reactions]
  Succinate semialdehyde <=> Succinate. Succinate semialdehyde + NADP+ + H2O <=> Succinate + NADPH + H+ (R00714, EC 1.2.1.16, 1.2.1.79). Catalysed by succinate-semialdehyde dehydrogenase / glutarate-semialdehyde dehydrogenase: Q7C_664.
  L-Arogenate <=> L-Phenylalanine. L-Arogenate <=> L-Phenylalanine + H2O + CO2 (R00691, EC 4.2.1.51). Catalysed by chorismate mutase / prephenate dehydratase: Q7C_130.
  Methanol <=> Formaldehyde. Methanol + 2 Ferricytochrome cL <=> Formaldehyde + 2 Ferrocytochrome cL + 2 H+ (R01146, EC 1.1.2.10, 1.1.2.7). Catalysed by methanol dehydrogenase (cytochrome c) subunit 1: Q7C_2125; methanol dehydrogenase (cytochrome c) subunit 2: Q7C_2122; lanthanide-dependent methanol dehydrogenase: Q7C_1406, Q7C_2209.
  Hexadecanoic acid <=> Palmitoyl-CoA. ATP + Hexadecanoic acid + CoA <=> AMP + Palmitoyl-CoA + Diphosphate (R01280, EC 6.2.1.3). Catalysed by long-chain-fatty-acid---CoA ligase: Q7C_2531, Q7C_409.
  Ubiquinone + NADH + H+ => Ubiquinol + NAD+. Ubiquinone + NADH + H+ + 4 H+ <=> Ubiquinol + NAD+ + 4 H+ (R11945, EC 7.1.1.2). Catalysed by NADH-quinone oxidoreductase subunit A: Q7C_1211; NADH-quinone oxidoreductase subunit B: Q7C_1210; NADH-quinone oxidoreductase subunit C: Q7C_1209; NADH-quinone oxidoreductase subunit D: Q7C_1208; NADH-quinone oxidoreductase subunit E: Q7C_1207; NADH-quinone oxidoreductase subunit F: Q7C_1206; NADH-quinone oxidoreductase subunit G: Q7C_1205; NADH-quinone oxidoreductase subunit H: Q7C_1204; NADH-quinone oxidoreductase subunit I: Q7C_1203; NADH-quinone oxidoreductase subunit J: Q7C_1202; NADH-quinone oxidoreductase subunit K: Q7C_1201; NADH-quinone oxidoreductase subunit L: Q7C_1200; NADH-quinone oxidoreductase subunit N: Q7C_1197.
  D-Ribose 5-phosphate <=> 5-Phospho-alpha-D-ribose 1-diphosphate. ATP + D-Ribose 5-phosphate <=> AMP + 5-Phospho-alpha-D-ribose 1-diphosphate (R01049, EC 2.7.6.1). Catalysed by ribose-phosphate pyrophosphokinase: Q7C_2100.
  Thiosulfate <=> Sulfate. Thiosulfate + 5 H2O + 8 Ferricytochrome c <=> 2 Sulfate + 8 Ferrocytochrome c + 10 H+ (R10151). Catalysed by sulfur-oxidizing protein SoxZ: Q7C_1411.
  Hydrogen sulfide <=> Sulfur. Hydrogen sulfide + 2 Ferricytochrome c <=> Sulfur + 2 Ferrocytochrome c + 2 H+ (R09499, EC 1.8.2.3). Catalysed by sulfide dehydrogenase [flavocytochrome c] flavoprotein chain: Q7C_1163; cytochrome subunit of sulfide dehydrogenase: Q7C_1193.
  2-Oxoadipate <=> Glutaryl-CoA. 2-Oxoadipate + CoA + NAD+ <=> Glutaryl-CoA + CO2 + NADH + H+ (R01933, EC 1.2.1.-). Catalysed by dihydrolipoyl dehydrogenase: Q7C_117.
  Malonyl-[acyl-carrier protein] + Hexadecanoyl-[acp] <=> 3-Oxostearoyl-[acp]. Hexadecanoyl-[acp] + Malonyl-[acyl-carrier protein] <=> 3-Oxostearoyl-[acp] + Acyl-carrier protein + CO2 (R07762, EC 2.3.1.179, 2.3.1.41). Catalysed by 3-oxoacyl-[acyl-carrier-protein] synthase I: Q7C_699; 3-oxoacyl-[acyl-carrier-protein] synthase II: Q7C_2684.
  3-Oxostearoyl-[acp] <=> (3R)-3-Hydroxyoctadecanoyl-[acyl-carrier protein]. 3-Oxostearoyl-[acp] + NADPH + H+ <=> (3R)-3-Hydroxyoctadecanoyl-[acyl-carrier protein] + NADP+ (R07763, EC 1.1.1.100). Catalysed by 3-oxoacyl-[acyl-carrier protein] reductase: Q7C_2682.
  (3R)-3-Hydroxyoctadecanoyl-[acyl-carrier protein] <=> (2E)-Octadecenoyl-[acp]. (3R)-3-Hydroxyoctadecanoyl-[acyl-carrier protein] <=> (2E)-Octadecenoyl-[acp] + H2O (R07764, EC 2.3.1.-, 4.2.1.-). Catalysed by 3-hydroxyacyl-[acyl-carrier-protein] dehydratase: Q7C_712.
  (2E)-Octadecenoyl-[acp] <=> Octadecanoyl-[acyl-carrier protein]. (2E)-Octadecenoyl-[acp] + NADH + H+ <=> Octadecanoyl-[acyl-carrier protein] + NAD+ (R07765, EC 1.3.1.9). Catalysed by enoyl-[acyl-carrier protein] reductase I: Q7C_2516.
  CoA <=> Acyl-carrier protein. CoA + Apo-[acyl-carrier protein] <=> Adenosine 3',5'-bisphosphate + Acyl-carrier protein (R01625, EC 2.7.8.7). Catalysed by holo-[acyl-carrier protein] synthase: Q7C_414; enterobactin synthetase component D / holo-[acyl-carrier protein] synthase: Q7C_377.
  Pantetheine 4'-phosphate <=> Dephospho-CoA. Dephospho-CoA + H2O <=> Pantetheine 4'-phosphate + AMP (R03036, EC 3.6.1.9). Catalysed by nucleoside triphosphate diphosphatase: Q7C_57.
  2,5-Dichloro-4-oxohex-2-enedioate <=> 2,5-Dichloro-carboxymethylenebut-2-en-4-olide. 2,5-Dichloro-carboxymethylenebut-2-en-4-olide + H2O <=> 2,5-Dichloro-4-oxohex-2-enedioate (R06835, EC 3.1.1.45). Catalysed by carboxymethylenebutenolidase: Q7C_2588.
  L-Glutamate <=> L-Glutamine. L-Glutamine + H2O <=> L-Glutamate + Ammonia (R00256, EC 6.3.5.5). Catalysed by carbamoyl-phosphate synthase large subunit: Q7C_1222; carbamoyl-phosphate synthase small subunit: Q7C_1223.
  2-Oxoglutarate <=> L-Glutamate. 2 L-Glutamate + NADP+ <=> L-Glutamine + 2-Oxoglutarate + NADPH + H+ (R00114, EC 1.4.1.13). Catalysed by glutamate synthase (NADPH) large chain: Q7C_580.
  (4R)-4-Hydroxy-2-oxoglutarate <=> L-erythro-4-Hydroxyglutamate. L-erythro-4-Hydroxyglutamate + 2-Oxoglutarate <=> (4R)-4-Hydroxy-2-oxoglutarate + L-Glutamate (R05052, EC 2.6.1.1). Catalysed by aspartate aminotransferase: Q7C_362.
  (4R)-4-Hydroxy-2-oxoglutarate <=> L-erythro-4-Hydroxyglutamate. D-Aspartate + (4R)-4-Hydroxy-2-oxoglutarate <=> Oxaloacetate + L-erythro-4-Hydroxyglutamate (R05053, EC 2.6.1.21). Catalysed by D-alanine transaminase: Q7C_1170.
  Acetate <=> Acetyl adenylate. ATP + Acetate <=> Diphosphate + Acetyl adenylate (R00316, EC 6.2.1.1). Catalysed by acetyl-CoA synthetase: Q7C_55.
  Acetyl adenylate <=> Acetyl-CoA. Acetyl adenylate + CoA <=> AMP + Acetyl-CoA (R00236, EC 6.2.1.1). Catalysed by acetyl-CoA synthetase: Q7C_55.
  Acetaldehyde <=> Acetate. Acetaldehyde + NADP+ + H2O <=> Acetate + NADPH + H+ (R00711, EC 1.2.1.-). Catalysed by aldehyde dehydrogenase: Q7C_54.
  Pyruvate <=> Acetyl-CoA. Pyruvate + CoA + NAD+ <=> Acetyl-CoA + CO2 + NADH + H+ (R00209, EC 1.2.1.104). Catalysed by pyruvate dehydrogenase E1 component: Q7C_119; dihydrolipoyl dehydrogenase: Q7C_117; pyruvate dehydrogenase E2 component (dihydrolipoyllysine-residue acetyltransferase): Q7C_118.
  Pyruvate <=> (R)-Lactate. (R)-Lactate + NAD+ <=> Pyruvate + NADH + H+ (R00704, EC 1.1.1.28). Catalysed by D-lactate dehydrogenase (quinone): Q7C_1605.
  Pyruvate <=> L-Cysteine. L-Cysteine + H2O <=> Hydrogen sulfide + Pyruvate + Ammonia (R00782, EC 4.4.1.13). Catalysed by cysteine-S-conjugate beta-lyase: Q7C_1382.
  L-Cystine <=> Thiocysteine. L-Cystine + H2O <=> Pyruvate + Ammonia + Thiocysteine (R02408, EC 4.4.1.13). Catalysed by cysteine-S-conjugate beta-lyase: Q7C_1382.
  L-Cysteate <=> 3-Sulfopyruvate. L-Cysteate + 2-Oxoglutarate <=> 3-Sulfopyruvate + L-Glutamate (R02433, EC 2.6.1.1). Catalysed by aspartate aminotransferase: Q7C_362.
  Pyruvate <=> D-Alanine. D-Alanine + 2-Oxoglutarate <=> Pyruvate + D-Glutamate (R01148, EC 2.6.1.21). Catalysed by D-alanine transaminase: Q7C_1170.
  D-Alanine <=> D-Alanyl-D-alanine. ATP + 2 D-Alanine <=> ADP + Orthophosphate + D-Alanyl-D-alanine (R01150, EC 6.3.2.4). Catalysed by D-alanine-D-alanine ligase: Q7C_866.
  Pyruvate <=> D-Alanine. D-Amino acid + Pyruvate <=> 2-Oxo acid + D-Alanine (R01344, EC 2.6.1.21). Catalysed by D-alanine transaminase: Q7C_1170.
  3-Sulfinylpyruvate <=> 3-Sulfino-L-alanine. 3-Sulfino-L-alanine + 2-Oxoglutarate <=> 3-Sulfinylpyruvate + L-Glutamate (R02619, EC 2.6.1.1). Catalysed by aspartate aminotransferase: Q7C_362.
  L-Cysteine + [Enzyme]-cysteine <=> [Enzyme]-S-sulfanylcysteine. [Enzyme]-cysteine + L-Cysteine <=> [Enzyme]-S-sulfanylcysteine + L-Alanine (R07460, EC 2.8.1.7). Catalysed by cysteine desulfurase: Q7C_311.
  Pyruvate <=> (R)-Lactate. (R)-Lactate + Quinone <=> Pyruvate + Hydroquinone (R11591, EC 1.1.5.12). Catalysed by D-lactate dehydrogenase (quinone): Q7C_1605.
  Mercaptopyruvate <=> L-Cysteine. L-Cysteine + 2-Oxoglutarate <=> Mercaptopyruvate + Glutamate (R00896, EC 2.6.1.1). Catalysed by aspartate aminotransferase: Q7C_362.
  Phosphoenolpyruvate <=> Pyruvate. Nucleoside triphosphate + Pyruvate <=> NDP + Phosphoenolpyruvate (R02320, EC 2.7.1.40). Catalysed by pyruvate kinase: Q7C_2154.
  Oxaloacetate <=> L-Aspartate. L-Aspartate + H2O + Oxygen <=> Oxaloacetate + Ammonia + Hydrogen peroxide (R00357, EC 1.4.3.16). Catalysed by L-aspartate oxidase: Q7C_430.
  Oxaloacetate <=> Pyruvate. Oxaloacetate + 2 Sodium cation <=> Pyruvate + CO2 + 2 Sodium cation (R12212, EC 7.2.4.2). Catalysed by oxaloacetate decarboxylase (Na+ extruding) subunit alpha: Q7C_232; oxaloacetate decarboxylase (Na+ extruding) subunit gamma: Q7C_231; carboxybiotin decarboxylase: Q7C_233.
  2-Oxoglutarate <=> Succinyl-CoA. 2-Oxoglutarate + CoA + NAD+ <=> Succinyl-CoA + CO2 + NADH + H+ (R08549, EC 1.2.1.105). Catalysed by dihydrolipoyl dehydrogenase: Q7C_117.
  5'-Methylthioadenosine <=> 5'-S-Methyl-5'-thioinosine. 5'-Methylthioadenosine + H2O <=> 5'-S-Methyl-5'-thioinosine + Ammonia (R09660, EC 3.5.4.31). Catalysed by 5-methylthioadenosine/S-adenosylhomocysteine deaminase: Q7C_984.
  5'-S-Methyl-5'-thioinosine <=> S-Methyl-5-thio-D-ribose 1-phosphate. 5'-S-Methyl-5'-thioinosine + Orthophosphate <=> Hypoxanthine + S-Methyl-5-thio-D-ribose 1-phosphate (R09668, EC 2.4.2.44). Catalysed by 5'-methylthioinosine phosphorylase: Q7C_636.
  (S)-3-Hydroxyisobutyrate <=> (S)-Methylmalonate semialdehyde. (S)-3-Hydroxyisobutyrate + NAD+ <=> (S)-Methylmalonate semialdehyde + NADH + H+ (R05066, EC 1.1.1.31). Catalysed by 3-hydroxyisobutyrate dehydrogenase: Q7C_2439.
  (9Z,12Z,15Z)-Octadecatrienoic acid <=> Phosphatidylcholine. Phosphatidylcholine + H2O <=> 1-Acyl-sn-glycero-3-phosphocholine + (9Z,12Z,15Z)-Octadecatrienoic acid (R07859, EC 3.1.1.4). Catalysed by phospholipase A1/A2: Q7C_2104.
  Phosphatidylcholine <=> Phosphatidate. Phosphatidylcholine + H2O <=> Phosphatidate + Choline (R01310, EC 3.1.4.4). Catalysed by phospholipase D1/2: Q7C_2072.
  (9Z,12Z,15Z)-Octadecatrienoic acid <=> Phosphatidylcholine. Phosphatidylcholine + H2O <=> 2-Acyl-sn-glycero-3-phosphocholine + (9Z,12Z,15Z)-Octadecatrienoic acid (R07860, EC 3.1.1.32). Catalysed by phospholipase A1/A2: Q7C_2104.
  Phenylpyruvate <=> 2-Hydroxy-3-phenylpropenoate (R01378, EC 5.3.2.1). Catalysed by phenylpyruvate tautomerase: Q7C_2463.
  D-Phenylalanine <=> Phenylpyruvate. D-Phenylalanine + 2-Oxoglutarate <=> Phenylpyruvate + D-Glutamate (R01582, EC 2.6.1.21). Catalysed by D-alanine transaminase: Q7C_1170.
  L-Phenylalanine <=> 2-Phenylacetamide. L-Phenylalanine + Oxygen <=> 2-Phenylacetamide + CO2 (R00698, EC 1.11.1.21). Catalysed by catalase-peroxidase: Q7C_2487, Q7C_906.
  3-(4-Hydroxyphenyl)pyruvate <=> 2-Hydroxy-3-(4-hydroxyphenyl)propenoate (R03342, EC 5.3.2.1). Catalysed by phenylpyruvate tautomerase: Q7C_2463.
  4-Coumaryl alcohol <=> p-Hydroxyphenyl lignin (R04007, EC 1.11.1.21). Catalysed by catalase-peroxidase: Q7C_2487, Q7C_906.
  Coniferyl alcohol <=> Guaiacyl lignin (R02596, EC 1.11.1.21). Catalysed by catalase-peroxidase: Q7C_2487, Q7C_906.
  Sinapyl alcohol <=> Syringyl lignin (R03919, EC 1.11.1.21). Catalysed by catalase-peroxidase: Q7C_2487, Q7C_906.
  Itaconate <=> Itaconyl-CoA. ATP + Itaconate + CoA <=> ADP + Orthophosphate + Itaconyl-CoA (R02404, EC 6.2.1.5). Catalysed by succinyl-CoA synthetase alpha subunit: Q7C_443; succinyl-CoA synthetase beta subunit: Q7C_444.
  D-Ribulose 5-phosphate <=> D-Ribulose. ATP + D-Ribulose <=> ADP + D-Ribulose 5-phosphate (R01526, EC 2.7.1.47). Catalysed by D-ribulokinase: Q7C_44.
  GTP <=> GMP. GTP + H2O <=> GMP + Diphosphate (R00426, EC 3.6.1.9). Catalysed by nucleoside triphosphate diphosphatase: Q7C_57.
  GTP <=> Guanosine 3'-diphosphate 5'-triphosphate. ATP + GTP <=> AMP + Guanosine 3'-diphosphate 5'-triphosphate (R00429, EC 2.7.6.5). Catalysed by GTP diphosphokinase / guanosine-3',5'-bis(diphosphate) 3'-diphosphatase: Q7C_1325.
  Guanosine 3'-diphosphate 5'-triphosphate <=> Guanosine 3',5'-bis(diphosphate). Guanosine 3'-diphosphate 5'-triphosphate + H2O <=> Guanosine 3',5'-bis(diphosphate) + Orthophosphate (R03409, EC 3.6.1.11, 3.6.1.40). Catalysed by exopolyphosphatase / guanosine-5'-triphosphate,3'-diphosphate pyrophosphatase: Q7C_1810.
  Guanosine 3',5'-bis(diphosphate) <=> GDP. Guanosine 3',5'-bis(diphosphate) + H2O <=> GDP + Diphosphate (R00336, EC 3.1.7.2). Catalysed by GTP diphosphokinase / guanosine-3',5'-bis(diphosphate) 3'-diphosphatase: Q7C_1325.
  GDP <=> GTP. GTP + Pyruvate <=> GDP + Phosphoenolpyruvate (R00430, EC 2.7.1.40). Catalysed by pyruvate kinase: Q7C_2154.
  GTP <=> 3',5'-Cyclic GMP. GTP <=> 3',5'-Cyclic GMP + Diphosphate (R00434, EC 4.6.1.1). Catalysed by adenylate cyclase: Q7C_2608.
  Guanine <=> GMP. GMP + Diphosphate <=> Guanine + 5-Phospho-alpha-D-ribose 1-diphosphate (R01229, EC 2.4.2.8). Catalysed by hypoxanthine phosphoribosyltransferase: Q7C_637.
  Xanthine <=> Xanthosine 5'-phosphate. Xanthosine 5'-phosphate + Diphosphate <=> Xanthine + 5-Phospho-alpha-D-ribose 1-diphosphate (R02142, EC 2.4.2.8). Catalysed by hypoxanthine phosphoribosyltransferase: Q7C_637.
  Xanthosine 5'-phosphate <=> Xanthosine. Xanthosine 5'-phosphate + H2O <=> Xanthosine + Orthophosphate (R02719, EC 3.1.3.5). Catalysed by 5'-nucleotidase: Q7C_2668; 5'/3'-nucleotidase: Q7C_1379.
  Xanthosine <=> Xanthine. Xanthosine + Orthophosphate <=> Xanthine + alpha-D-Ribose 1-phosphate (R02297, EC 2.4.2.1). Catalysed by purine/pyrimidine-nucleoside phosphorylase: Q7C_1124.
  dGTP <=> dGMP. dGTP + H2O <=> dGMP + Diphosphate (R01855, EC 3.6.1.-). Catalysed by XTP/dITP diphosphohydrolase: Q7C_1336.
  Deoxyguanosine <=> dGMP. dGMP + H2O <=> Deoxyguanosine + Orthophosphate (R01968, EC 3.1.3.5, 3.1.3.89). Catalysed by 5'-nucleotidase: Q7C_2668; 5'/3'-nucleotidase: Q7C_1379; 5'-nucleotidase: Q7C_806.
  Dihydrofolate <=> Folate. Dihydrofolate + NAD+ <=> Folate + NADH + H+ (R02235, EC 1.5.1.3). Catalysed by dihydrofolate reductase: Q7C_1970.
  Folate <=> Tetrahydrofolate. Tetrahydrofolate + 2 NAD+ <=> Folate + 2 NADH + 2 H+ (R00937, EC 1.5.1.3). Catalysed by dihydrofolate reductase: Q7C_1970.
  Tetrahydrofolate <=> 10-Formyltetrahydrofolate. 10-Formyltetrahydrofolate + H2O <=> Formate + Tetrahydrofolate (R00944, EC 3.5.1.10). Catalysed by formyltetrahydrofolate deformylase: Q7C_695.
  Tetrahydrofolate <=> 10-Formyltetrahydrofolate. L-Methionyl-tRNA + 10-Formyltetrahydrofolate <=> Tetrahydrofolate + N-Formylmethionyl-tRNA (R03940, EC 2.1.2.9). Catalysed by methionyl-tRNA formyltransferase: Q7C_1940.
  Tetrahydrofolate <=> 5,10-Methenyltetrahydrofolate. 5'-Phosphoribosylglycinamide + 5,10-Methenyltetrahydrofolate + H2O <=> 5'-Phosphoribosyl-N-formylglycinamide + Tetrahydrofolate (R04326, EC 2.1.2.2). Catalysed by phosphoribosylglycinamide formyltransferase 1: Q7C_2634.
  Folate <=> Tetrahydrofolate. Tetrahydrofolate + 2 NADP+ <=> Folate + 2 NADPH + 2 H+ (R00940, EC 1.5.1.3). Catalysed by dihydrofolate reductase: Q7C_1970.
  Dihydrofolate <=> Folate. Dihydrofolate + NADP+ <=> Folate + NADPH + H+ (R02236, EC 1.5.1.3). Catalysed by dihydrofolate reductase: Q7C_1970.
  P1,P4-Bis(5'-adenosyl)tetraphosphate <=> ADP. P1,P4-Bis(5'-adenosyl)tetraphosphate + H2O <=> 2 ADP (R00125, EC 3.6.1.41). Catalysed by bis(5'-nucleosyl)-tetraphosphatase (symmetrical): Q7C_903.
  AMP <=> Adenine. AMP + H2O <=> Adenine + D-Ribose 5-phosphate (R00182, EC 3.2.2.4). Catalysed by pyrimidine/purine-5'-nucleotide nucleosidase: Q7C_2179.
  AMP <=> Adenosine. ATP + Adenosine <=> ADP + AMP (R00185, EC 2.7.1.20). Catalysed by adenosine kinase: Q7C_898.
  Adenosine <=> Adenine. Adenosine + Orthophosphate <=> Adenine + alpha-D-Ribose 1-phosphate (R01561, EC 2.4.2.1). Catalysed by purine-nucleoside/S-methyl-5'-thioadenosine phosphorylase / adenosine deaminase: Q7C_2257; purine/pyrimidine-nucleoside phosphorylase: Q7C_1124.
  AMP <=> Adenine. AMP + Diphosphate <=> Adenine + 5-Phospho-alpha-D-ribose 1-diphosphate (R00190, EC 2.4.2.7). Catalysed by adenine phosphoribosyltransferase: Q7C_134.
  ATP <=> AMP. ATP + H2O <=> AMP + Diphosphate (R00087, EC 3.6.1.9). Catalysed by nucleoside triphosphate diphosphatase: Q7C_57.
  ATP <=> 3',5'-Cyclic AMP. ATP <=> 3',5'-Cyclic AMP + Diphosphate (R00089, EC 4.6.1.1). Catalysed by adenylate cyclase: Q7C_2608.
  dATP <=> dADP. dATP + Pyruvate <=> dADP + Phosphoenolpyruvate (R01138, EC 2.7.1.40). Catalysed by pyruvate kinase: Q7C_2154.
  dADP <=> dAMP. ATP + dAMP <=> ADP + dADP (R01547, EC 2.7.4.3). Catalysed by adenylate kinase: Q7C_1301.
  dAMP <=> Deoxyadenosine. dAMP + H2O <=> Deoxyadenosine + Orthophosphate (R02088, EC 3.1.3.5, 3.1.3.89). Catalysed by 5'-nucleotidase: Q7C_2668; 5'/3'-nucleotidase: Q7C_1379; 5'-nucleotidase: Q7C_806.
  Cob(I)yrinate a,c diamide <=> Adenosyl cobyrinate a,c diamide. Cob(I)yrinate a,c diamide + ATP <=> Adenosyl cobyrinate a,c diamide + Triphosphate (R05220, EC 2.5.1.17). Catalysed by cob(I)alamin adenosyltransferase: Q7C_2475.
  1-(5'-Phosphoribosyl)-5-amino-4-imidazolecarboxamide <=> 5-Amino-4-imidazolecarboxyamide. 1-(5'-Phosphoribosyl)-5-amino-4-imidazolecarboxamide + Diphosphate <=> 5-Amino-4-imidazolecarboxyamide + 5-Phospho-alpha-D-ribose 1-diphosphate (R04378, EC 2.4.2.7). Catalysed by adenine phosphoribosyltransferase: Q7C_134.
  IMP <=> Hypoxanthine. IMP + Diphosphate <=> Hypoxanthine + 5-Phospho-alpha-D-ribose 1-diphosphate (R01132, EC 2.4.2.8). Catalysed by hypoxanthine phosphoribosyltransferase: Q7C_637.
  Dimethylallyl diphosphate <=> tRNA containing 6-isopentenyladenosine. Dimethylallyl diphosphate + tRNA adenine <=> Diphosphate + tRNA containing 6-isopentenyladenosine (R01122, EC 2.5.1.75). Catalysed by tRNA dimethylallyltransferase: Q7C_2431.
  D-Fructose <=> D-Fructose 6-phosphate. ATP + D-Fructose <=> ADP + D-Fructose 6-phosphate (R00760, EC 2.7.1.4). Catalysed by fructokinase: Q7C_245.
  D-Fructose <=> D-Fructose 1-phosphate. ATP + D-Fructose <=> ADP + D-Fructose 1-phosphate (R00866, EC 2.7.1.3). Catalysed by ketohexokinase: Q7C_1302.
  D-Fructose 1-phosphate <=> Glycerone phosphate. D-Fructose 1-phosphate <=> Glycerone phosphate + D-Glyceraldehyde (R02568, EC 4.1.2.13). Catalysed by fructose-bisphosphate aldolase, class II: Q7C_2155.
  D-Mannose <=> D-Mannose 6-phosphate. Protein N(pi)-phospho-L-histidine + D-Mannose <=> Protein histidine + D-Mannose 6-phosphate (R02630, EC 2.7.1.191). Catalysed by mannose PTS system EIIA component: Q7C_1699.
  beta-D-Glucose <=> beta-D-Glucose 6-phosphate. ATP + beta-D-Glucose <=> ADP + beta-D-Glucose 6-phosphate (R01600, EC 2.7.1.2). Catalysed by glucokinase: Q7C_1279.
  CTP <=> CMP. CTP + H2O <=> CMP + Diphosphate (R00515, EC 3.6.1.9, 3.6.1.-). Catalysed by nucleoside triphosphate diphosphatase: Q7C_57; nucleoside triphosphate pyrophosphatase: Q7C_591.
  CMP <=> Cytosine. CMP + H2O <=> Cytosine + D-Ribose 5-phosphate (R00510, EC 3.2.2.10). Catalysed by pyrimidine/purine-5'-nucleotide nucleosidase: Q7C_2179.
  CMP <=> Cytidine. CMP + H2O <=> Cytidine + Orthophosphate (R00511, EC 3.1.3.5). Catalysed by 5'-nucleotidase: Q7C_2668; 5'/3'-nucleotidase: Q7C_1379.
  Cytidine <=> Cytosine. Cytidine + Orthophosphate <=> Cytosine + alpha-D-Ribose 1-phosphate (R02296, EC 2.4.2.2). Catalysed by purine/pyrimidine-nucleoside phosphorylase: Q7C_1124.
  CDP <=> CMP. ATP + CMP <=> ADP + CDP (R00512, EC 2.7.4.25). Catalysed by CMP/dCMP kinase: Q7C_463.
  dCTP <=> dUTP. dCTP + H2O <=> dUTP + Ammonia (R02325, EC 3.5.4.13). Catalysed by dCTP deaminase: Q7C_151.
  dUDP <=> dUMP. ATP + dUMP <=> ADP + dUDP (R02098, EC 2.7.4.9). Catalysed by dTMP kinase: Q7C_2687.
  Glutaconyl-1-CoA <=> Crotonoyl-CoA. Glutaconyl-1-CoA <=> Crotonoyl-CoA + CO2 (R03028, EC 1.3.8.6, 7.2.4.5). Catalysed by carboxybiotin decarboxylase: Q7C_233.
  D-Lysine <=> 6-Amino-2-oxohexanoate. D-Lysine + 2-Oxo acid <=> 6-Amino-2-oxohexanoate + D-Amino acid (R02851, EC 2.6.1.21). Catalysed by D-alanine transaminase: Q7C_1170.
  L-Serine <=> 5,10-Methylenetetrahydromethanopterin. L-Serine + 5,6,7,8-Tetrahydromethanopterin <=> 5,10-Methylenetetrahydromethanopterin + Glycine + H2O (R09099, EC 2.1.2.1). Catalysed by glycine hydroxymethyltransferase: Q7C_2440.
  N-Acetyl-D-glucosamine <=> N-Acetyl-alpha-D-glucosamine 1-phosphate. N-Acetyl-D-glucosamine + ATP <=> N-Acetyl-alpha-D-glucosamine 1-phosphate + ADP (R08968, EC 2.7.1.162, 2.7.1.-). Catalysed by N-acetylmuramate 1-kinase: Q7C_2663.
  Chitobiose <=> N-Acetyl-D-glucosamine. Chitobiose + H2O <=> 2 N-Acetyl-D-glucosamine (R00022, EC 3.2.1.52). Catalysed by beta-N-acetylhexosaminidase: Q7C_296.
  Uroporphyrinogen I <=> Coproporphyrinogen I. Uroporphyrinogen I <=> Coproporphyrinogen I + 4 CO2 (R04972, EC 4.1.1.37). Catalysed by uroporphyrinogen decarboxylase: Q7C_1930.
  Hydroxyproline <=> L-1-Pyrroline-3-hydroxy-5-carboxylate. Hydroxyproline + NAD+ <=> L-1-Pyrroline-3-hydroxy-5-carboxylate + NADH + H+ (R03291, EC 1.5.1.2). Catalysed by pyrroline-5-carboxylate reductase: Q7C_1630.
  Hydroxyproline <=> L-1-Pyrroline-3-hydroxy-5-carboxylate. Hydroxyproline + NADP+ <=> L-1-Pyrroline-3-hydroxy-5-carboxylate + NADPH + H+ (R03293, EC 1.5.1.2). Catalysed by pyrroline-5-carboxylate reductase: Q7C_1630.
  alpha-D-Ribose 1-phosphate <=> D-Ribose 5-phosphate (R01057, EC 5.4.2.2). Catalysed by phosphoglucomutase: Q7C_2666; phosphomannomutase / phosphoglucomutase: Q7C_2284.
  UMP <=> UTP. UTP + H2O <=> UMP + Diphosphate (R00662, EC 3.6.1.9, 3.6.1.-). Catalysed by nucleoside triphosphate diphosphatase: Q7C_57; nucleoside triphosphate pyrophosphatase: Q7C_591.
  UMP <=> Uridine. UMP + H2O <=> Uridine + Orthophosphate (R00963, EC 3.1.3.5). Catalysed by 5'-nucleotidase: Q7C_2668; 5'/3'-nucleotidase: Q7C_1379.
  UMP <=> Uracil. UMP + Diphosphate <=> Uracil + 5-Phospho-alpha-D-ribose 1-diphosphate (R00966, EC 2.4.2.9). Catalysed by pyrimidine operon attenuation protein / uracil phosphoribosyltransferase: Q7C_1948.
  UMP <=> Uracil. UMP + H2O <=> Uracil + D-Ribose 5-phosphate (R12955, EC 3.2.2.10). Catalysed by pyrimidine/purine-5'-nucleotide nucleosidase: Q7C_2179.
  Thiamin diphosphate <=> Thiamin triphosphate. Thiamin diphosphate + ADP <=> Thiamin triphosphate + AMP (R11319, EC 2.7.4.3). Catalysed by adenylate kinase: Q7C_1301.
  Inositol 1-phosphate <=> myo-Inositol. Inositol 1-phosphate + H2O <=> myo-Inositol + Orthophosphate (R01185, EC 3.1.3.25). Catalysed by myo-inositol-1(or 4)-monophosphatase: Q7C_2259, Q7C_437.
  Menaquinone <=> Menaquinol. Menaquinone + H+ + NADH <=> Menaquinol + NAD+ (R02964, EC 1.6.5.2). Catalysed by NAD(P)H dehydrogenase (quinone): Q7C_615.
  2-Polyprenyl-6-methoxyphenol <=> 2-Polyprenyl-6-methoxy-1,4-benzoquinone. 2-Polyprenyl-6-methoxyphenol + Oxygen <=> 2-Polyprenyl-6-methoxy-1,4-benzoquinone + H2O (R08773, EC 1.14.13.-). Catalysed by 2-octaprenyl-6-methoxyphenol hydroxylase: Q7C_1236.
  2-Polyprenyl-6-methoxy-1,4-benzoquinone <=> 2-Polyprenyl-3-methyl-6-methoxy-1,4-benzoquinone. 2-Polyprenyl-6-methoxy-1,4-benzoquinone + S-Adenosyl-L-methionine <=> 2-Polyprenyl-3-methyl-6-methoxy-1,4-benzoquinone + S-Adenosyl-L-homocysteine (R08774). Catalysed by demethylmenaquinone methyltransferase / 2-methoxy-6-polyprenyl-1,4-benzoquinol methylase: Q7C_2375.
  2-Polyprenyl-3-methyl-6-methoxy-1,4-benzoquinone <=> 2-Polyprenyl-3-methyl-5-hydroxy-6-methoxy-1,4-benzoquinone. 2-Polyprenyl-3-methyl-6-methoxy-1,4-benzoquinone + Reduced acceptor + Oxygen <=> 2-Polyprenyl-3-methyl-5-hydroxy-6-methoxy-1,4-benzoquinone + Acceptor + H2O (R08775, EC 1.14.13.-). Catalysed by 3-demethoxyubiquinol 3-hydroxylase: Q7C_1021.
  meso-2,6-Diaminoheptanedioate <=> UDP-N-acetylmuramoyl-L-alanyl-gamma-D-glutamyl-meso-2,6-diaminopimelate. ATP + UDP-N-acetylmuramoyl-L-alanyl-D-glutamate + meso-2,6-Diaminoheptanedioate <=> ADP + Orthophosphate + UDP-N-acetylmuramoyl-L-alanyl-gamma-D-glutamyl-meso-2,6-diaminopimelate (R02788, EC 6.3.2.13). Catalysed by UDP-N-acetylmuramoyl-L-alanyl-D-glutamate--2,6-diaminopimelate ligase: Q7C_874.
  UDP-N-acetylmuramoyl-L-alanyl-gamma-D-glutamyl-meso-2,6-diaminopimelate <=> UDP-N-acetylmuramoyl-L-alanyl-D-glutamyl-6-carboxy-L-lysyl-D-alanyl-D-alanine. ATP + UDP-N-acetylmuramoyl-L-alanyl-gamma-D-glutamyl-meso-2,6-diaminopimelate + D-Alanyl-D-alanine <=> ADP + Orthophosphate + UDP-N-acetylmuramoyl-L-alanyl-D-glutamyl-6-carboxy-L-lysyl-D-alanyl-D-alanine (R04617, EC 6.3.2.10). Catalysed by UDP-N-acetylmuramoyl-tripeptide--D-alanyl-D-alanine ligase: Q7C_873.
  UDP-N-acetylmuramoyl-L-alanyl-D-glutamyl-6-carboxy-L-lysyl-D-alanyl-D-alanine <=> Undecaprenyl-diphospho-N-acetylmuramoyl-L-alanyl-D-glutamyl-meso-2,6-diaminopimeloyl-D-alanyl-D-alanine. UDP-N-acetylmuramoyl-L-alanyl-D-glutamyl-6-carboxy-L-lysyl-D-alanyl-D-alanine + di-trans,poly-cis-Undecaprenyl phosphate <=> UMP + Undecaprenyl-diphospho-N-acetylmuramoyl-L-alanyl-D-glutamyl-meso-2,6-diaminopimeloyl-D-alanyl-D-alanine (R05630, EC 2.7.8.13). Catalysed by phospho-N-acetylmuramoyl-pentapeptide-transferase: Q7C_872.
  Undecaprenyl-diphospho-N-acetylmuramoyl-L-alanyl-D-glutamyl-meso-2,6-diaminopimeloyl-D-alanyl-D-alanine <=> Undecaprenyl-diphospho-N-acetylmuramoyl-(N-acetylglucosamine)-L-alanyl-D-glutamyl-meso-2,6-diaminopimeloyl-D-alanyl-D-alanine. Undecaprenyl-diphospho-N-acetylmuramoyl-L-alanyl-D-glutamyl-meso-2,6-diaminopimeloyl-D-alanyl-D-alanine + UDP-N-acetyl-alpha-D-glucosamine <=> Undecaprenyl-diphospho-N-acetylmuramoyl-(N-acetylglucosamine)-L-alanyl-D-glutamyl-meso-2,6-diaminopimeloyl-D-alanyl-D-alanine + UDP (R05032, EC 2.4.1.227). Catalysed by UDP-N-acetylglucosamine--N-acetylmuramyl-(pentapeptide) pyrophosphoryl-undecaprenol N-acetylglucosamine transferase: Q7C_869.
  UDP-glucose <=> D-Glucose 1-phosphate. UDP-glucose + H2O <=> UMP + D-Glucose 1-phosphate (R00287, EC 3.6.1.9). Catalysed by nucleoside triphosphate diphosphatase: Q7C_57.
  Sucrose <=> D-Glucose 1-phosphate. Sucrose + Orthophosphate <=> D-Fructose + D-Glucose 1-phosphate (R00803, EC 2.4.1.7). Catalysed by sucrose phosphorylase: Q7C_404.
  Sucrose <=> D-Fructose. Sucrose + Amylose <=> D-Fructose + Amylose (R01823, EC 2.4.1.4). Catalysed by amylosucrase: Q7C_244.
  O-Succinyl-L-homoserine <=> L-Homocysteine. O-Succinyl-L-homoserine + Hydrogen sulfide <=> L-Homocysteine + Succinate (R01288, EC 2.5.1.-). Catalysed by O-succinylhomoserine sulfhydrylase: Q7C_2477.
  3-Hydroxyanthranilate <=> Cinnavalininate. 2 3-Hydroxyanthranilate + 4 Oxygen <=> Cinnavalininate + 2 Superoxide + 2 Hydrogen peroxide + 2 H+ (R02670, EC 1.11.1.21). Catalysed by catalase-peroxidase: Q7C_2487, Q7C_906.
  Nicotinate D-ribonucleotide <=> Deamino-NAD+. Deamino-NAD+ + H2O <=> AMP + Nicotinate D-ribonucleotide (R03004, EC 3.6.1.9). Catalysed by nucleoside triphosphate diphosphatase: Q7C_57.
  Nicotinate D-ribonucleotide <=> Nicotinate D-ribonucleoside. Nicotinate D-ribonucleotide + H2O <=> Nicotinate D-ribonucleoside + Orthophosphate (R03346, EC 3.1.3.5). Catalysed by 5'-nucleotidase: Q7C_2668; 5'/3'-nucleotidase: Q7C_1379.
  NAD+ <=> NADP+. ATP + NAD+ <=> ADP + NADP+ (R00104, EC 2.7.1.23). Catalysed by NAD+ kinase: Q7C_1012.
  dGDP <=> dGTP. dGTP + Pyruvate <=> dGDP + Phosphoenolpyruvate (R01858, EC 2.7.1.40). Catalysed by pyruvate kinase: Q7C_2154.
  dGDP <=> dGMP. ATP + dGMP <=> ADP + dGDP (R02090, EC 2.7.4.8). Catalysed by guanylate kinase: Q7C_1327.
  dCDP <=> dCMP. ATP + dCMP <=> ADP + dCDP (R01665, EC 2.7.4.25). Catalysed by CMP/dCMP kinase: Q7C_463.
  L-Alanine <=> D-Alanine (R00401, EC 5.1.1.1). Catalysed by alanine racemase: Q7C_886.
  Formylmethanofuran <=> Formate. Formylmethanofuran + H2O <=> Formate + Methanofuran (R08060, EC 1.2.7.12). Catalysed by formylmethanofuran dehydrogenase subunit A: Q7C_1964, Q7C_759; formylmethanofuran dehydrogenase subunit B: Q7C_1965; formylmethanofuran dehydrogenase subunit C: Q7C_1962.
  Formate <=> CO2. Formate + NAD+ <=> H+ + CO2 + NADH (R00519, EC 1.17.1.9). Catalysed by formate dehydrogenase major subunit: Q7C_1466; formate dehydrogenase iron-sulfur subunit: Q7C_1465; formate dehydrogenase subunit delta: Q7C_1468; formate dehydrogenase subunit gamma: Q7C_1464.
  5,10-Methenyltetrahydromethanopterin <=> 5,10-Methylenetetrahydromethanopterin. 5,10-Methylenetetrahydromethanopterin + NADP+ <=> 5,10-Methenyltetrahydromethanopterin + NADPH (R08059, EC 1.5.1.-). Catalysed by methylenetetrahydrofolate/methylenetetrahydromethanopterin dehydrogenase (NADP+): Q7C_2202; methylene-tetrahydromethanopterin dehydrogenase: Q7C_2200.
